One subsystem of AGORA2 Lachnospiraceae bacterium sp 5 1 63FAA, a genome-scale metabolic model of Lachnospiraceae bacterium sp 5 1 63FAA, version 2.01: 11 reactions and 11 genes.
Reactions are grouped by the subsystem they have in other AGORA2 strains.

- apoprotein + Coenzyme A → acyl carrier protein + proton + adenosine 3,5-bismonophosphate(4-) in the cytoplasm. acyl-carrier protein synthase (EC 2.7.8.7), encoded by 658089.3.peg.2769.
- 3-methyl-2-oxobutanoate + Water + 5,10-Methylenetetrahydrofolate → 2-Dehydropantoate + 5,6,7,8-Tetrahydrofolate in the cytoplasm. 3-methyl-2-oxobutanoate hydroxymethyltransferase (EC 2.1.2.11), encoded by 658089.3.2526.peg.
- 2-Dehydropantoate + proton + Nicotinamide adenine dinucleotide phosphate - reduced → Nicotinamide adenine dinucleotide phosphate + (R)-Pantoate in the cytoplasm. 2-dehydropantoate 2-reductase (EC 1.1.1.169), encoded by 658089.3.1893.peg.
- beta-alanine + ATP + (R)-Pantoate → AMP + proton + (R)-Pantothenate + Diphosphate in the cytoplasm. pantothenate synthase (EC 6.3.2.1), encoded by 658089.3.2525.peg.
- ATP + (R)-Pantothenate → D-4-Phosphopantothenate + ADP + proton in the cytoplasm. Pantothenate Kinase (EC 2.7.1.33), encoded by 658089.3.2925_9.peg.
- D-4-Phosphopantothenate + ATP + L-cysteine → N-((R)-4-Phosphopantothenoyl)-L-cysteine + AMP + proton + Diphosphate in the cytoplasm. Phosphopantothenate-Cysteine Ligase (EC 6.3.2.-, 6.3.2.5), encoded by 658089.3.peg.2522 and 658089.3.peg.2523.
- N-((R)-4-Phosphopantothenoyl)-L-cysteine + proton → Carbon dioxide + Pantetheine 4-phosphate in the cytoplasm. Phosphopantothenoylcysteine Decarboxylase (EC 4.1.1.36), encoded by 658089.3.2522.peg or 658089.3.2523.peg.
- ATP + proton + Pantetheine 4-phosphate → Dephospho-CoA + Diphosphate in the cytoplasm. Phosphopantetheine Adenylyltransferase (Ec 2.7.7.3), encoded by 658089.3.1839_15.peg.
- ATP + Dephospho-CoA → ADP + Coenzyme A + proton in the cytoplasm. Dephospho Coenzyme A Kinase (EC 2.7.1.24), encoded by 658089.3.2673_12.peg.
- ATP + pantetheine ⇌ ADP + proton + Pantetheine 4-phosphate in the cytoplasm. ATP:Pantothenate 4-Phosphotransferase (EC 2.7.1.33), encoded by 658089.3.2925_9.peg.
- D-4-Phosphopantothenate + CTP + L-cysteine → N-((R)-4-Phosphopantothenoyl)-L-cysteine + CMP + proton + Diphosphate in the cytoplasm. (R)-4-Phosphopantothenate:L-Cysteine Ligase Ec:6.3.2.5, encoded by 658089.3.2522.peg or 658089.3.2523.peg.

Subsystem: CoA synthesis